AGORA2 Enterococcus faecium UAA825: CoA synthesis
Organism: Enterococcus faecium UAA825
9 reactions and 10 genes.

1. acyl-carrier protein synthase (ACPS1), EC 2.7.8.7
   apoprotein + CoA => acyl carrier protein + H+ + adenosine 3,5-bismonophosphate(4-)  (cytosol)
   Genes: SKM_RS04060

2. 2-dehydropantoate 2-reductase (DPR), EC 1.1.1.169
   2-Dehydropantoate + H+ + NADPH => NADP+ + (R)-Pantoate  (cytosol)
   Genes: 1157464.3.274.peg or 1157464.3.628.peg

3. Pantothenate Kinase (PNTK), EC 2.7.1.33
   ATP + (R)-Pantothenate => D-4-Phosphopantothenate + ADP + H+  (cytosol)
   Genes: 1157464.3.54_7.peg

4. Phosphopantothenate-Cysteine Ligase (PPNCL3), EC 6.3.2.-, 6.3.2.5
   D-4-Phosphopantothenate + ATP + L-cysteine => N-((R)-4-Phosphopantothenoyl)-L-cysteine + AMP + H+ + Diphosphate  (cytosol)
   Genes: SKM_RS06445 or SKM_RS06450

5. Phosphopantothenoylcysteine Decarboxylase (PPCDC), EC 4.1.1.36
   N-((R)-4-Phosphopantothenoyl)-L-cysteine + H+ => CO2 + Pantetheine 4-phosphate  (cytosol)
   Genes: 1157464.3.669.peg

6. Phosphopantetheine Adenylyltransferase (Ec 2.7.7.3) (PTPAT)
   ATP + H+ + Pantetheine 4-phosphate => Dephospho-CoA + Diphosphate  (cytosol)
   Genes: 1157464.3.1681_15.peg

7. Dephospho Coenzyme A Kinase (DPCOAK), EC 2.7.1.24
   ATP + Dephospho-CoA => ADP + CoA + H+  (cytosol)
   Genes: 1157464.3.2004_12.peg

8. ATP:Pantothenate 4-Phosphotransferase (r0578), EC 2.7.1.33
   ATP + pantetheine <=> ADP + H+ + Pantetheine 4-phosphate  (cytosol)
   Genes: 1157464.3.54_7.peg

9. (R)-4-Phosphopantothenate:L-Cysteine Ligase Ec:6.3.2.5 (r0671)
   D-4-Phosphopantothenate + CTP + L-cysteine => N-((R)-4-Phosphopantothenoyl)-L-cysteine + CMP + H+ + Diphosphate  (cytosol)
   Genes: 1157464.3.670.peg

Genes: SKM_RS04060, 1157464.3.2004_12.peg, 1157464.3.274.peg, 1157464.3.628.peg, 1157464.3.54_7.peg, 1157464.3.669.peg, SKM_RS06445, SKM_RS06450, 1157464.3.1681_15.peg, 1157464.3.670.peg